Path2Models BMID000000141543: Riboflavin metabolism
Organism: Pelodictyon luteolum (strain DSM 273)
11 reactions and 11 genes.
The model assigns no subsystems; reactions are grouped by the KEGG pathway of their KEGG reaction, so a group may be only a fragment of its pathway. Arrows are two-way because the pipeline did not curate directions.

1. ATP:FMN adenylyltransferase (MNXR55426_i), EC 2.7.7.2
   H(+) + ATP + flavin mononucleotide ⇌ diphosphate(3-) + FAD  (intracellular)
   Genes: Plut_1776 or MetaCyc_GHDM_1784_MONOMER

2. GTP 7,8-8,9-dihydrolase (diphosphate-forming) (MNXR2835_i), EC 3.5.4.25
   3 H2O + GTP ⇌ 2 H(+) + diphosphate(3-) + formate + 2,5-diamino-4-hydroxy-6-(5-phosphonatoribosylamino)pyrimidine(3-)  (intracellular)
   Genes: Plut_1591 or MetaCyc_GHDM_1596_MONOMER

3. 2,5-Diamino-6-hydroxy-4-(5-phosphoribosylamino)-pyrimidine 2-aminohydrolase (MNXR1583_i), EC 3.5.4.26
   H(+) + H2O + 2,5-diamino-4-hydroxy-6-(5-phosphonatoribosylamino)pyrimidine(3-) ⇌ NH4(+) + 5-amino-6-(5-phospho-D-ribosylamino)uracil  (intracellular)
   Genes: Plut_0727 or MetaCyc_GHDM_740_MONOMER

4. 5-amino-6-(5-phosphoribitylamino)uracil:NADP+ 1'-oxidoreductase (MNXR745_i), EC 1.1.1.193
   H(+) + 5-amino-6-(5-phospho-D-ribosylamino)uracil + NADPH ⇌ 5-amino-6-(5-phospho-D-ribitylamino)uracil + NADP(+)  (intracellular)
   Genes: Plut_0727 or MetaCyc_GHDM_740_MONOMER

5. R07280 (MNXR4352_i), EC 3.1.3.-
   5-amino-6-(D-ribitylamino)uracil + phosphate ⇌ 5-amino-6-(5-phospho-D-ribitylamino)uracil + H2O  (intracellular)

6. D-ribulose 5-phosphate formate-lyase (L-3,4-dihydroxybutan-2-one 4-phosphate-forming) (MNXR55201_i), EC 4.1.99.12
   H(+) + 1-deoxy-L-glycero-tetrulose 4-phosphate + formate ⇌ D-ribulose 5-phosphate(2-)  (intracellular)
   Genes: Plut_1591 or MetaCyc_GHDM_1596_MONOMER

7. ATP:riboflavin 5'-phosphotransferase (MNXR55877_i), EC 2.7.1.26
   H(+) + flavin mononucleotide + ADP ⇌ riboflavin + ATP  (intracellular)
   Genes: Plut_1776 or MetaCyc_GHDM_1784_MONOMER

8. 6,7-Dimethyl-8-(1-D-ribityl)lumazine:6,7-dimethyl-8-(1-D-ribityl)lumazine 2,3-butanediyltransferase (MNXR4584_i), EC 2.5.1.9
   H(+) + riboflavin + 5-amino-6-(D-ribitylamino)uracil ⇌ H(+) + 2 6,7-dimethyl-8-(1-D-ribityl)lumazine  (intracellular)
   Genes: Plut_0731 or MetaCyc_GHDM_744_MONOMER or MetaCyc_GHDM_1992_MONOMER

9. 5-amino-6-(D-ribitylamino)uracil butanedionetransferase (MNXR55878_i), EC 2.5.1.78, 2.5.1.9
   H(+) + 6,7-dimethyl-8-(1-D-ribityl)lumazine + 2 H2O + phosphate ⇌ H(+) + 1-deoxy-L-glycero-tetrulose 4-phosphate + 5-amino-6-(D-ribitylamino)uracil  (intracellular)
   Genes: Plut_1989 or MetaCyc_GHDM_1992_MONOMER

10. CTP:riboflavin 5'-phosphotransferase (MNXR57281_i), EC 2.7.1.161
   H(+) + CDP + flavin mononucleotide ⇌ riboflavin + CTP(3-)  (intracellular)
   Genes: Plut_1776

11. R09083 (MNXR18583_i), EC 1.14.99.40
   5,6-dimethylbenzimidazole + H2O + D-erythrose 4-phosphate(2-) ⇌ FMNH2 + dioxygen  (intracellular)
   Genes: Plut_1141

Genes: Plut_1591, MetaCyc_GHDM_1596_MONOMER, Plut_1776, MetaCyc_GHDM_1784_MONOMER, Plut_0727, MetaCyc_GHDM_740_MONOMER, Plut_1989, MetaCyc_GHDM_1992_MONOMER, Plut_0731, MetaCyc_GHDM_744_MONOMER, Plut_1141